One subsystem of iML1515_TRBA (SchubertP/DeleteriousGenes), a genome-scale metabolic model of Escherichia coli str. K-12 substr. MG1655: 20 reactions and 13 genes.
The model file names no subsystems; reactions are grouped by the subsystem or pathway that their identifiers have in BiGG, VMH, KEGG or MetaCyc, so a group may be only a fragment of its pathway.

reaction | equation | compartment | EC | gene rule | PMID
L-asparaginase | L-Asparagine [periplasm] + H2O [periplasm] → L-Aspartate [periplasm] + Ammonium [periplasm] + flux forward coupling for R_ASNNpp [cytosol] + fwd efficiency ASNNpp_enzyme [cytosol] | several | 3.5.1.1, 3.5.1.38, 3.5.5.4 | ansB [b2957] | -
L-aspartase | L-Aspartate → Fumarate + Ammonium + flux forward coupling for R_ASPT + fwd efficiency ASPT_enzyme | cytosol | 4.3.1.1 | aspA [b4139] | -
D-Amino acid dehydrogenase | D-Alanine + Flavin adenine dinucleotide oxidized + H2O → Flavin adenine dinucleotide reduced + Ammonium + Pyruvate + flux forward coupling for R_DAAD + fwd efficiency DAAD_enzyme | cytosol | 1.4.99.1 | dadA [b1189] | -
L-alanine transaminase (rev) (iso1) | L-Glutamate + Pyruvate → 2-Oxoglutarate + L-Alanine + flux reverse coupling for R_ALATA_L + rev efficiency ALATA_L_iso1_enzyme | cytosol | 2.6.1.2 | alaA [b2290] | -
L-alanine transaminase (iso1) | 2-Oxoglutarate + L-Alanine → L-Glutamate + Pyruvate + flux forward coupling for R_ALATA_L + fwd efficiency ALATA_L_iso1_enzyme | cytosol | 2.6.1.2 | alaA [b2290] | -
L-alanine transaminase (rev) (iso2) | L-Glutamate + Pyruvate → 2-Oxoglutarate + L-Alanine + flux reverse coupling for R_ALATA_L + rev efficiency ALATA_L_iso2_enzyme | cytosol | 2.6.1.2 | alaC [b2379] | -
L-alanine transaminase (iso2) | 2-Oxoglutarate + L-Alanine → L-Glutamate + Pyruvate + flux forward coupling for R_ALATA_L + fwd efficiency ALATA_L_iso2_enzyme | cytosol | 2.6.1.2 | alaC [b2379] | -
Aspartate transaminase (rev) (iso1) | L-Glutamate + Oxaloacetate → 2-Oxoglutarate + L-Aspartate + flux reverse coupling for R_ASPTA + rev efficiency ASPTA_iso1_enzyme | cytosol | 2.6.1.1 | aspC [b0928] | -
Aspartate transaminase (iso1) | 2-Oxoglutarate + L-Aspartate → L-Glutamate + Oxaloacetate + flux forward coupling for R_ASPTA + fwd efficiency ASPTA_iso1_enzyme | cytosol | 2.6.1.1 | aspC [b0928] | -
Aspartate transaminase (rev) (iso2) | L-Glutamate + Oxaloacetate → 2-Oxoglutarate + L-Aspartate + flux reverse coupling for R_ASPTA + rev efficiency ASPTA_iso2_enzyme | cytosol | 2.6.1.1 | tyrB [b4054] | -
Aspartate transaminase (iso2) | 2-Oxoglutarate + L-Aspartate → L-Glutamate + Oxaloacetate + flux forward coupling for R_ASPTA + fwd efficiency ASPTA_iso2_enzyme | cytosol | 2.6.1.1 | tyrB [b4054] | -
Asparagine synthase (glutamine-hydrolysing) | L-Aspartate + ATP + L-Glutamine + H2O → AMP + L-Asparagine + L-Glutamate + H+ + Diphosphate + flux forward coupling for R_ASNS1 + fwd efficiency ASNS1_enzyme | cytosol | 6.3.5.4 | asnB [b0674] | -
L-asparaginase (iso1) | L-Asparagine + H2O → L-Aspartate + Ammonium + flux forward coupling for R_ASNN + fwd efficiency ASNN_iso1_enzyme | cytosol | 3.5.1.1, 3.5.1.38, 3.5.5.4 | iaaA [b0828] | -
Asparagine synthetase (iso1) | L-Aspartate + ATP + Ammonium → AMP + L-Asparagine + H+ + Diphosphate + flux forward coupling for R_ASNS2 + fwd efficiency ASNS2_iso1_enzyme | cytosol | 6.3.1.1, 6.3.5.4 | asnB [b0674] | -
L-asparaginase (iso2) | L-Asparagine + H2O → L-Aspartate + Ammonium + flux forward coupling for R_ASNN + fwd efficiency ASNN_iso2_enzyme | cytosol | 3.5.1.1, 3.5.1.38, 3.5.5.4 | ansA [b1767] | -
Asparagine synthetase (iso2) | L-Aspartate + ATP + Ammonium → AMP + L-Asparagine + H+ + Diphosphate + flux forward coupling for R_ASNS2 + fwd efficiency ASNS2_iso2_enzyme | cytosol | 6.3.1.1, 6.3.5.4 | asnA [b3744] | -
Alanine racemase (iso1) | L-Alanine → D-Alanine + flux forward coupling for R_ALAR + fwd efficiency ALAR_iso1_enzyme | cytosol | 5.1.1.1 | dadX [b1190] | -
Alanine racemase (rev) (iso1) | D-Alanine → L-Alanine + flux reverse coupling for R_ALAR + rev efficiency ALAR_iso1_enzyme | cytosol | 5.1.1.1 | dadX [b1190] | -
Alanine racemase (iso2) | L-Alanine → D-Alanine + flux forward coupling for R_ALAR + fwd efficiency ALAR_iso2_enzyme | cytosol | 5.1.1.1 | alr [b4053] | -
Alanine racemase (rev) (iso2) | D-Alanine → L-Alanine + flux reverse coupling for R_ALAR + rev efficiency ALAR_iso2_enzyme | cytosol | 5.1.1.1 | alr [b4053] | -

Subsystem: Alanine and Aspartate Metabolism